BH (cumbof/muODE): Reactions with no subsystem (part 2 of 3)
Organism: an organism or community that the file does not name
393 reactions and 120 genes.

reaction | equation | compartment | EC | gene rule | PMID
rxn12445_c0: transport of inosine [extraorganism-cytosol](secondary symport) | H+ [extracellular space] + Inosine [periplasm] <=> H+ [cytosol] + Inosine [cytosol] | several | - | CP136423_1_1108 or CP136423_1_1371 or CP136423_1_1474 or CP136423_1_1810 or CP136423_1_2131 or CP136423_1_2897 or CP136423_1_3081 or CP136423_1_3104 or CP136423_1_3138 or CP136423_1_517 or CP136423_1_541 or CP136423_1_689 or CP136423_1_946 | -
rxn05318_c0: ADNt2r | H+ [extracellular space] + Adenosine [extracellular space] <=> H+ [cytosol] + Adenosine [cytosol] | several | - | CP136423_1_1108 or CP136423_1_1371 or CP136423_1_1474 or CP136423_1_1810 or CP136423_1_2131 or CP136423_1_2897 or CP136423_1_3081 or CP136423_1_3104 or CP136423_1_3138 or CP136423_1_517 or CP136423_1_541 or CP136423_1_689 or CP136423_1_946 | -
rxn12381_c0: transport of adenosine [extraorganism-cytosol](secondary symport) | H+ [extracellular space] + Adenosine [periplasm] <=> H+ [cytosol] + Adenosine [cytosol] | several | - | CP136423_1_1108 or CP136423_1_1371 or CP136423_1_1474 or CP136423_1_1810 or CP136423_1_2131 or CP136423_1_2897 or CP136423_1_3081 or CP136423_1_3104 or CP136423_1_3138 or CP136423_1_517 or CP136423_1_541 or CP136423_1_689 or CP136423_1_946 | -
rxn05487_c0: N-acetylneuraminate proton symport | H+ [extracellular space] + Neu5Ac [extracellular space] <=> H+ [cytosol] + Neu5Ac [cytosol] | several | - | CP136423_1_3038 | -
rxn05518_c0: cellobiose transport via PEP:Pyr PTS | Phosphoenolpyruvate [cytosol] + CELB [extracellular space] => Pyruvate [cytosol] + cellobiose 6-phoshate [cytosol] | several | - | CP136423_1_3168 | -
rxn05555_c0: iron (II) transport via ABC system | H2O [cytosol] + ATP [cytosol] + Fe2+ [extracellular space] => Phosphate [cytosol] + H+ [cytosol] + ADP [cytosol] + Fe2+ [cytosol] | several | - | CP136423_1_1520 or CP136423_1_1526 or CP136423_1_1544 or CP136423_1_1696 or CP136423_1_2377 or CP136423_1_2595 or CP136423_1_384 or CP136423_1_424 | -
rxn00224_c0: protoheme ferro-lyase (protoporphyrin-forming) | Fe2+ + Protoporphyrin <=> 2 H+ + Heme | cytosol | 4.99.1.1 | - | -
rxn09115_c0: heme-transporting ATPase | H2O [cytosol] + ATP [cytosol] + Heme [cytosol] => Phosphate [cytosol] + H+ [cytosol] + ADP [cytosol] + Heme [extracellular space] | several | 3.6.3.41 | CP136423_1_126 or CP136423_1_980 | -
rxn05148_c0: Heme transport via ABC system | H2O [cytosol] + ATP [cytosol] + Heme [extracellular space] => Phosphate [cytosol] + H+ [cytosol] + ADP [cytosol] + Heme [cytosol] | several | - | CP136423_1_126 or CP136423_1_980 | -
rxn02056_c0: S-Adenosyl-L-methionine:uroporphyrin-III C-methyltransferase | Fe2+ + Sirohydrochlorin => 2 H+ + Siroheme | cytosol | 4.99.1.4 | - | -
rxn05560_c0: D-fructose transport via PEP:Pyr PTS | Phosphoenolpyruvate [cytosol] + D-Fructose [extracellular space] => Pyruvate [cytosol] + D-fructose-1-phosphate [cytosol] | several | - | CP136423_1_1556 or CP136423_1_1826 or CP136423_1_3168 or CP136423_1_3368 or CP136423_1_429 or CP136423_1_476 | -
rxn05569_c0: D-glucosamine transport via PEP:Pyr PTS | Phosphoenolpyruvate [cytosol] + GLUM [extracellular space] => Pyruvate [cytosol] + D-Glucosamine phosphate [cytosol] | several | - | CP136423_1_3168 or CP136423_1_476 | -
rxn05593_c0: Myo-inositol transporter 1 | H+ [extracellular space] + L-Inositol [extracellular space] <=> H+ [cytosol] + L-Inositol [cytosol] | several | - | CP136423_1_1108 or CP136423_1_1371 or CP136423_1_1474 or CP136423_1_1810 or CP136423_1_2131 or CP136423_1_2897 or CP136423_1_3081 or CP136423_1_3104 or CP136423_1_3138 or CP136423_1_517 or CP136423_1_541 or CP136423_1_689 or CP136423_1_851 or CP136423_1_946 | -
rxn08752_c0: Na+/myo-inositol symporter (periplasm) | Na+ [extracellular space] + L-Inositol [extracellular space] <=> Na+ [cytosol] + L-Inositol [cytosol] | several | - | CP136423_1_1108 or CP136423_1_1371 or CP136423_1_1474 or CP136423_1_1810 or CP136423_1_2131 or CP136423_1_2897 or CP136423_1_3081 or CP136423_1_3104 or CP136423_1_3138 or CP136423_1_517 or CP136423_1_541 or CP136423_1_689 or CP136423_1_851 or CP136423_1_946 | -
rxn05595_c0: potassium irreversible transport via proton symporter | H+ [cytosol] + K+ [extracellular space] <=> H+ [extracellular space] + K+ [cytosol] | several | 2.A.37.-.- | CP136423_1_1450 or CP136423_1_1566 or CP136423_1_2467 | -
rxn05610_c0: D-mannose transport via PEP:Pyr PTS | Phosphoenolpyruvate [cytosol] + D-Mannose [extracellular space] => Pyruvate [cytosol] + D-mannose-6-phosphate [cytosol] | several | - | CP136423_1_3168 or CP136423_1_476 | -
rxn05622_c0: Na(+)-transporting ATPase | H2O [cytosol] + ATP [cytosol] + Na+ [cytosol] => Phosphate [cytosol] + H+ [cytosol] + ADP [cytosol] + Na+ [extracellular space] | several | 3.6.3.7, 7.2.2.1, 7.2.2.3 | CP136423_1_1241 or CP136423_1_1703 or CP136423_1_1704 or CP136423_1_1707 or CP136423_1_1745 or CP136423_1_1893 or CP136423_1_2010 or CP136423_1_230 or CP136423_1_254 or CP136423_1_256 or CP136423_1_2633 or CP136423_1_313 or CP136423_1_318 | -
rxn05635_c0: diphosphate transport in via ABC system | H2O [cytosol] + ATP [cytosol] + PPi [extracellular space] => PPi [cytosol] + Phosphate [cytosol] + H+ [cytosol] + ADP [cytosol] | several | - | CP136423_1_2633 | -
rxn05645_c0: riboflavin transport in via proton symport | H+ [extracellular space] + Riboflavin [extracellular space] => H+ [cytosol] + Riboflavin [cytosol] | several | - | CP136423_1_545 | -
rxn05646_c0: L-rhamnose transport via proton symport | H+ [extracellular space] + L-Rhamnose [extracellular space] <=> H+ [cytosol] + L-Rhamnose [cytosol] | several | - | CP136423_1_1632 or CP136423_1_1633 or CP136423_1_1787 or CP136423_1_983 or CP136423_1_984 | -
rxn05647_c0: salicin transport via PEP:Pyr PTS | Phosphoenolpyruvate [cytosol] + Salicin [extracellular space] => Pyruvate [cytosol] + Salicin-6P [cytosol] | several | - | CP136423_1_3168 | -
rxn05655_c0: sucrose transport via PEP:Pyr PTS | Phosphoenolpyruvate [cytosol] + Sucrose [extracellular space] => Pyruvate [cytosol] + 6-Phosphosucrose [cytosol] | several | - | CP136423_1_3168 or CP136423_1_476 | -
rxn05680_c0: Xanthosine transport via proton symport | H+ [extracellular space] + Xanthosine [extracellular space] <=> H+ [cytosol] + Xanthosine [cytosol] | several | - | CP136423_1_1108 or CP136423_1_1371 or CP136423_1_1474 or CP136423_1_1810 or CP136423_1_2131 or CP136423_1_2897 or CP136423_1_3081 or CP136423_1_3104 or CP136423_1_3138 or CP136423_1_517 or CP136423_1_541 or CP136423_1_689 or CP136423_1_946 | -
rxn05691_c0: L-fucose transport via proton symport | H+ [extracellular space] + L-Fucose [extracellular space] <=> H+ [cytosol] + L-Fucose [cytosol] | several | - | CP136423_1_1108 or CP136423_1_1371 or CP136423_1_1474 or CP136423_1_1810 or CP136423_1_2131 or CP136423_1_2897 or CP136423_1_3081 or CP136423_1_3104 or CP136423_1_3138 or CP136423_1_517 or CP136423_1_541 or CP136423_1_689 or CP136423_1_851 or CP136423_1_946 | -
rxn08097_c0: L-alanine transport via ABC system (periplasm) | H2O [cytosol] + ATP [cytosol] + L-Alanine [extracellular space] => Phosphate [cytosol] + H+ [cytosol] + ADP [cytosol] + L-Alanine [cytosol] | several | 3.6.3.22 | CP136423_1_1337 or CP136423_1_190 or CP136423_1_2101 or CP136423_1_2342 or CP136423_1_2803 or CP136423_1_766 | -
rxn08350_c0: D-lactate transport via proton symport (periplasm) | H+ [extracellular space] + D-Lactate [extracellular space] <=> H+ [cytosol] + D-Lactate [cytosol] | several | - | CP136423_1_2294 or CP136423_1_3252 | -
rxn12366_c0: transport of d-lactate [extraorganism-cytosol](secondary symport) | H+ [extracellular space] + D-Lactate [periplasm] <=> H+ [cytosol] + D-Lactate [cytosol] | several | - | CP136423_1_2294 or CP136423_1_3252 | -
rxn08535_c0: Fructose transport via PEP:Pyr PTS (f6p generating) (periplasm) | Phosphoenolpyruvate [cytosol] + D-Fructose [extracellular space] => Pyruvate [cytosol] + D-fructose-6-phosphate [cytosol] | several | - | CP136423_1_1556 or CP136423_1_1826 or CP136423_1_3168 or CP136423_1_3368 or CP136423_1_429 or CP136423_1_476 | -
rxn00785_c0: D-Fructose 6-phosphate:D-glyceraldehyde-3-phosphate glycolaldehyde transferase | D-fructose-6-phosphate + Glyceraldehyde3-phosphate <=> D-Xylulose5-phosphate + D-Erythrose4-phosphate | cytosol | 2.2.1.1 | - | -
rxn08578_c0: D-galactonate transport via proton symport (periplasm) | H+ [extracellular space] + D-Galactonate [extracellular space] <=> H+ [cytosol] + D-Galactonate [cytosol] | several | - | CP136423_1_2705 or CP136423_1_350 | -
rxn08715_c0: Mercury (Hg+2) ABC transporter (periplasm) | H2O [cytosol] + ATP [cytosol] + Hg2+ [cytosol] => Phosphate [cytosol] + H+ [cytosol] + ADP [cytosol] + Hg2+ [extracellular space] | several | - | CP136423_1_2377 or CP136423_1_2595 or CP136423_1_976 | -
rxn08762_c0: K(+)-importing ATPase | H2O [cytosol] + ATP [cytosol] + K+ [extracellular space] => Phosphate [cytosol] + H+ [cytosol] + ADP [cytosol] + K+ [cytosol] | several | 3.6.3.10, 3.6.3.12, 7.2.2.d | CP136423_1_1241 or CP136423_1_1745 or CP136423_1_2010 or CP136423_1_230 or CP136423_1_3357 or CP136423_1_3358 | -
rxn08877_c0: maltotetraose transport via ABC system (periplasm) | H2O [cytosol] + ATP [cytosol] + Maltotetraose [extracellular space] => Phosphate [cytosol] + H+ [cytosol] + ADP [cytosol] + Maltotetraose [cytosol] | several | 3.6.3.18, 7.5.2.1 | CP136423_1_1830 or CP136423_1_212 or CP136423_1_424 or CP136423_1_928 or CP136423_1_929 | -
rxn08924_c0: Mg2+-importing ATPase | H2O [cytosol] + ATP [cytosol] + Mg [extracellular space] => Phosphate [cytosol] + H+ [cytosol] + ADP [cytosol] + Mg [cytosol] | several | 3.6.3.2, 7.2.2.m | CP136423_1_1241 or CP136423_1_1745 or CP136423_1_230 | -
rxn09673_c0: maltose transport in via proton symport | Maltose [extracellular space] + H+ [extracellular space] <=> H+ [cytosol] + Maltose [cytosol] | several | - | CP136423_1_1830 or CP136423_1_212 or CP136423_1_424 | -
rxn10344_c0: Lead (Pb+2) ABC transporter | H2O [cytosol] + ATP [cytosol] + Pb [cytosol] => Phosphate [cytosol] + H+ [cytosol] + ADP [cytosol] + Pb [extracellular space] | several | - | CP136423_1_2377 or CP136423_1_2595 or CP136423_1_976 | -
rxn10558_c0: H+/K+ gastric/non-gastric P-ATPase and ABC ATPase | H2O [cytosol] + ATP [cytosol] + K+ [extracellular space] => Phosphate [cytosol] + ADP [cytosol] + H+ [extracellular space] + K+ [cytosol] | several | - | CP136423_1_1241 or CP136423_1_1745 or CP136423_1_2010 or CP136423_1_230 or CP136423_1_3357 or CP136423_1_3358 | -
rxn10578_c0: Na+/K+-exchanging ATPase | H2O [cytosol] + ATP [cytosol] + Na+ [cytosol] + K+ [extracellular space] => Phosphate [cytosol] + H+ [cytosol] + ADP [cytosol] + Na+ [extracellular space] + K+ [cytosol] | several | - | CP136423_1_1241 or CP136423_1_1745 or CP136423_1_2010 or CP136423_1_230 or CP136423_1_3357 or CP136423_1_3358 | -
rxn10820_c0: potassium sodium antiporter | Na+ [extracellular space] + K+ [cytosol] <=> Na+ [cytosol] + K+ [extracellular space] | several | - | CP136423_1_1450 or CP136423_1_1566 or CP136423_1_2467 | -
rxn10822_c0: L-arabinose transport via ABC system | H2O [cytosol] + ATP [cytosol] + D-Arabinose [extracellular space] => Phosphate [cytosol] + H+ [cytosol] + ADP [cytosol] + D-Arabinose [cytosol] | several | - | CP136423_1_1108 or CP136423_1_1371 or CP136423_1_1474 or CP136423_1_1810 or CP136423_1_1830 or CP136423_1_2131 or CP136423_1_2897 or CP136423_1_3081 or CP136423_1_3104 or CP136423_1_3138 or CP136423_1_424 or CP136423_1_517 or CP136423_1_541 or CP136423_1_689 or CP136423_1_946 | -
rxn10883_c0: ATP phosphohydrolase (polar-amino-acid-importing) | H2O [cytosol] + ATP [cytosol] + L-Serine [extracellular space] => Phosphate [cytosol] + H+ [cytosol] + ADP [cytosol] + L-Serine [cytosol] | several | 3.6.3.21 | CP136423_1_1337 or CP136423_1_190 or CP136423_1_2101 or CP136423_1_2342 or CP136423_1_2803 or CP136423_1_766 | -
rxn00424_c0: L-Serine:glyoxylate aminotransferase | Glyoxalate + L-Serine <=> Glycine + Hydroxypyruvate | cytosol | 2.6.1.45 | - | -
rxn05582_c0: glycine transport in/out via proton symport | H+ [extracellular space] + Glycine [extracellular space] <=> H+ [cytosol] + Glycine [cytosol] | several | 2.A.3.1.- | CP136423_1_2295 or CP136423_1_3048 or CP136423_1_3060 or CP136423_1_73 | -
rxn08661_c0: glycine transport in via sodium symport (periplasm) | Na+ [extracellular space] + Glycine [extracellular space] <=> Glycine [cytosol] + Na+ [cytosol] | several | - | CP136423_1_2295 or CP136423_1_3048 or CP136423_1_3060 or CP136423_1_73 | -
rxn45535_c0: sulfide-dependent adenosine diphosphate thiazole synthase | NAD + Glycine + H2S => 3 H2O + H+ + Nicotinamide + 2-carboxylate-4-methyl-5-beta-(ethyl adenosine 5-diphosphate) thiazole | cytosol | 2.4.2.59 | - | -
rxn11355_c0: nicotinamide riboside kinase | ATP + D-Ribose + Nicotinamide => H2O + ADP + Nicotinamide ribonucleotide | cytosol | - | - | -
rxn00105_c0: ATP:nicotinamide-nucleotide adenylyltransferase | ATP + Nicotinamide ribonucleotide <=> PPi + NAD | cytosol | 2.7.7.18 | - | -
rxn01670_c0: Nicotinamide ribonucleotide phosphohydrolase | H2O + Nicotinamide ribonucleotide => Phosphate + N-Ribosylnicotinamide | cytosol | 3.1.3.5 | - | -
rxn27030_c0: RXNQT-4301 | H2O + 2-carboxylate-4-methyl-5-beta-(ethyl adenosine 5-diphosphate) thiazole => H+ + CO2 + AMP + 4-Methyl-5--2-phosphoethyl-thiazole | cytosol | - | - | -
rxn00269_c0: glycine:oxygen oxidoreductase (deaminating) | H2O + O2 + Glycine => Glyoxalate + NH3 + H2O2 | cytosol | 1.4.3.3, 1.4.3.19 | - | -
rxn00324_c0: Glycolate:NADP+ oxidoreductase | NADP + Glycolate <=> H+ + Glyoxalate + NADPH | cytosol | 1.1.1.26 | - | -
rxn00326_c0: Glyoxylate:NADP+ oxidoreductase (CoA-oxalylating) | Glyoxalate + NADP + CoA <=> NADPH + Oxalyl-CoA | cytosol | 1.2.1.17 | - | -
rxn01395_c0: oxalyl-CoA carboxy-lyase (formyl-CoA-forming) | H+ + Oxalyl-CoA => CO2 + Formyl-CoA | cytosol | 4.1.1.8 | - | -
rxn00270_c0: S-Adenosyl-L-methionine:glycine N-methyltransferase | S-Adenosyl-L-methionine + Glycine <=> H+ + S-Adenosyl-homocysteine + Sarcosine | cytosol | 2.1.1.20 | - | -
rxn00143_c0: S-Adenosyl-L-homocysteine homocysteinylribohydrolase | H2O + S-Adenosyl-homocysteine <=> Adenine + S-Ribosylhomocysteine | cytosol | 3.2.2.9 | - | -
rxn04093_c0: sarcosine:oxygen oxidoreductase (deaminating) | H2O + O2 + Sarcosine => Glyoxalate + H2O2 + Methanamine | cytosol | 1.4.3.3, 1.4.3.19 | - | -
rxn23045_c0: glycine oxidase | O2 + Glycine => H+ + H2O2 + Iminoglycine | cytosol | 1.4.3.3, 1.4.3.19 | - | -
rxn05307_c0: SERt2 | H+ [extracellular space] + L-Serine [extracellular space] <=> H+ [cytosol] + L-Serine [cytosol] | several | 2.A.42.-.- | - | -
rxn11140_c0: rxn11140 | H2O [cytosol] + ATP [cytosol] + Maltodextrin [extracellular space] => Phosphate [cytosol] + H+ [cytosol] + ADP [cytosol] + Maltodextrin [cytosol] | several | - | CP136423_1_1830 or CP136423_1_212 or CP136423_1_424 | -
rxn11268_c0: phosphate ABC transporter permease protein | PPi [cytosol] + 3 H+ [cytosol] => 3 H+ [extracellular space] + PPi [extracellular space] | several | - | CP136423_1_2633 | -
rxn12365_c0: transport of lactate [extraorganism-cytosol](secondary symport) | H+ [extracellular space] + L-Lactate [periplasm] <=> H+ [cytosol] + L-Lactate [cytosol] | several | - | CP136423_1_2294 or CP136423_1_3252 | -
rxn05602_c0: L-lactate reversible transport via proton symport | H+ [extracellular space] + L-Lactate [extracellular space] <=> H+ [cytosol] + L-Lactate [cytosol] | several | - | CP136423_1_2294 or CP136423_1_3252 | -
rxn10818_c0: L-lactate transport out via proton antiport | L-Lactate [cytosol] + H+ [extracellular space] => H+ [cytosol] + L-Lactate [extracellular space] | several | - | CP136423_1_2294 or CP136423_1_3252 | -
rxn12423_c0: transport of fumarate [extraorganism-cytosol](secondary symport) | H+ [extracellular space] + Fumarate [periplasm] <=> H+ [cytosol] + Fumarate [cytosol] | several | - | CP136423_1_350 | -
rxn05561_c0: Transport of dicarboxylates, extracellular | 2 H+ [extracellular space] + Fumarate [extracellular space] <=> 2 H+ [cytosol] + Fumarate [cytosol] | several | 2.A.56.-.- | CP136423_1_350 | -
rxn10901_c0: FUMt3 | Fumarate [cytosol] + H+ [extracellular space] => H+ [cytosol] + Fumarate [extracellular space] | several | - | CP136423_1_350 | -
rxn08528_c0: fumarate reductase | Fumarate + 2-Demethylmenaquinol 8 => Succinate + 2-Demethylmenaquinone 8 | cytosol | 1.3.5.1 | - | -
rxn09180_c0: protoporphyrinogen oxidase (anaerobic) | 3 Fumarate + ProtoporphyrinogenIX => 3 Succinate + Protoporphyrin | cytosol | 1.3.3.4 | - | -
rxn13893_c0: protoporphyrinogen oxidase anaerobic | 3 Menaquinone 8 + ProtoporphyrinogenIX <=> 3 Menaquinol 8 + Protoporphyrin | cytosol | - | - | -
rxn12459_c0: transport of l-tyrosine [extraorganism-cytosol](secondary symport) | H+ [extracellular space] + L-Tyrosine [periplasm] <=> H+ [cytosol] + L-Tyrosine [cytosol] | several | - | CP136423_1_2294 or CP136423_1_3252 | -
rxn05301_c0: TYRt6 | H+ [extracellular space] + L-Tyrosine [extracellular space] <=> H+ [cytosol] + L-Tyrosine [cytosol] | several | 2.A.3.1.- | CP136423_1_2294 or CP136423_1_3252 | -
rxn13411_c0: L-tyrosine transport in via proton antiport (vacuolar) | L-Tyrosine [cytosol] + H+ [extracellular space] => H+ [cytosol] + L-Tyrosine [extracellular space] | several | - | CP136423_1_2294 or CP136423_1_3252 | -
rxn90017_c0: 2-iminoacetate synthase | NADPH + S-Adenosyl-L-methionine + L-Tyrosine => H+ + NADP + L-Methionine + p-Cresol + 5'-Deoxyadenosine + Iminoglycine | cytosol | 4.1.99.19 | - | -
rxn39250_c0: 5-deoxyadenosine phosphorylase | Phosphate + 5'-Deoxyadenosine => Adenine + 5-Deoxyribose-1-phosphate | cytosol | 2.4.2.28 | - | -
rxn39251_c0: S-methyl-5-thioribose-1-phosphate isomerase | 5-Deoxyribose-1-phosphate <=> 5-deoxy-D-ribulose-1-phosphate-c0 | cytosol | - | - | -
rxn12554_c0: Taurine transport via proton symport | H+ [extracellular space] + Taurine [extracellular space] <=> H+ [cytosol] + Taurine [cytosol] | several | - | CP136423_1_2705 or CP136423_1_350 | -
rxn12562_c0: Itaconate transport via proton symport | 2 H+ [extracellular space] + Itaconate [extracellular space] <=> 2 H+ [cytosol] + Itaconate [cytosol] | several | - | CP136423_1_2705 or CP136423_1_350 | -
rxn13753_c0: NADH-Ubiquinone Oxidoreductase (Na+ translocating) | H+ [cytosol] + NADH [cytosol] + 2 Na+ [cytosol] + Ubiquinone-8 [cytosol] => NAD [cytosol] + 2 Na+ [extracellular space] + Ubiquinol-8 [cytosol] | several | - | CP136423_1_1133 or CP136423_1_1328 or CP136423_1_1350 or CP136423_1_1450 or CP136423_1_1491 or CP136423_1_1566 or CP136423_1_2294 or CP136423_1_2295 or CP136423_1_2705 or CP136423_1_3038 or CP136423_1_3048 or CP136423_1_3252 or CP136423_1_3305 or CP136423_1_350 or CP136423_1_45 or CP136423_1_73 or CP136423_1_816 | -
rxn13794_c0: 4-Aminobutyrate transport via ABC system | H2O [cytosol] + ATP [cytosol] + GABA [extracellular space] => Phosphate [cytosol] + H+ [cytosol] + ADP [cytosol] + GABA [cytosol] | several | - | CP136423_1_1830 or CP136423_1_212 or CP136423_1_424 | -
rxn05564_c0: Proline-specific permease | H+ [extracellular space] + GABA [extracellular space] <=> H+ [cytosol] + GABA [cytosol] | several | - | - | -
rxn13849_c0: D-mannose transport via ABC system | H2O [cytosol] + ATP [cytosol] + D-Mannose [extracellular space] => Phosphate [cytosol] + H+ [cytosol] + ADP [cytosol] + D-Mannose [cytosol] | several | - | CP136423_1_212 or CP136423_1_424 | -
rxn13853_c0: D-mannitol transport via ABC system | H2O [cytosol] + ATP [cytosol] + D-Mannitol [extracellular space] => Phosphate [cytosol] + H+ [cytosol] + ADP [cytosol] + D-Mannitol [cytosol] | several | - | CP136423_1_1830 or CP136423_1_212 or CP136423_1_424 | -
rxn90019_c0: folate ABC transporter | H2O [cytosol] + ATP [cytosol] + Folate [extracellular space] => Phosphate [cytosol] + H+ [cytosol] + ADP [cytosol] + Folate [cytosol] | several | - | CP136423_1_450 or CP136423_1_451 or CP136423_1_452 | -
rxn05319_c0: H2Ot5 | H2O [extracellular space] <=> H2O [cytosol] | several | - | - | -
rxn05466_c0: Ammonia transport via diffusion | NH3 [extracellular space] <=> NH3 [cytosol] | several | - | - | -
rxn05467_c0: CO2 transporter via diffusion | CO2 [extracellular space] <=> CO2 [cytosol] | several | - | - | -
rxn05468_c0: O2 transport via diffusion | O2 [extracellular space] <=> O2 [cytosol] | several | - | - | -
rxn05481_c0: 5-Methylthio-D-ribose transport in/out via proton symport | H+ [extracellular space] + 5-Methylthio-D-ribose [extracellular space] <=> H+ [cytosol] + 5-Methylthio-D-ribose [cytosol] | several | - | - | -
rxn05488_c0: acetate reversible transport via proton symport | H+ [extracellular space] + Acetate [extracellular space] <=> H+ [cytosol] + Acetate [cytosol] | several | 2.A.1.13.- | - | -
rxn15972_c0: N-acetyl-L-citrulline amidohydrolase | H2O + N-Acetyl-L-citrulline <=> Acetate + Citrulline | cytosol | 3.5.1.16 | - | -
rxn05634_c0: propionate transp or t in via proton symp or t | H+ [extracellular space] + Propionate [extracellular space] <=> H+ [cytosol] + Propionate [cytosol] | several | 2.A.20.-.- | - | -
rxn05667_c0: Urea transport via facilitate diffusion | Urea [extracellular space] <=> Urea [cytosol] | several | - | - | -
rxn07919_c0: (R)-Propane-1,2-diol transport via diffusion (extracellular to periplasm) | (R)-1,2-Propanediol [cytosol] <=> (R)-1,2-Propanediol [extracellular space] | several | - | - | -
rxn07921_c0: (S)-Propane-1,2-diol transport via diffusion (extracellular to periplasm) | 1,2-Propanediol [cytosol] <=> 1,2-Propanediol [extracellular space] | several | - | - | -
rxn08276_c0: Cyanide transport via diffusion (extracellular to periplasm) | HCN [cytosol] <=> HCN [extracellular space] | several | - | - | -
rxn08358_c0: Dimethyl sulfoxide transport via diffusion (extracellular to periplasm) | DMSO [cytosol] <=> DMSO [extracellular space] | several | - | - | -
rxn08359_c0: Dimethyl sulfide transport via diffusion (extracellular to periplasm) | Methyl sulfide [cytosol] <=> Methyl sulfide [extracellular space] | several | - | - | -
rxn08428_c0: ethanol transport via diffusion (extracellular to periplasm) | Ethanol [cytosol] <=> Ethanol [extracellular space] | several | - | - | -
rxn08635_c0: Glyceraldehyde transport via diffusion (extracellular to periplasm) | D-Glyceraldehyde [cytosol] <=> D-Glyceraldehyde [extracellular space] | several | - | - | -
rxn08685_c0: hydrogen peroxide transport via diffusion (external) | H2O2 [cytosol] <=> H2O2 [extracellular space] | several | - | - | -
rxn08689_c0: h2s transport (periplasm) | H+ [cytosol] + H2S [cytosol] <=> H+ [extracellular space] + H2S [extracellular space] | several | - | - | -
rxn08691_c0: hydrogen transport via diffusion (extracellular to periplasm) | H2 [cytosol] <=> H2 [extracellular space] | several | - | - | -
rxn08751_c0: Indole transport via diffusion (extracellular to periplasm) | indol [cytosol] <=> indol [extracellular space] | several | - | - | -
rxn08956_c0: molybdate transport via diffusion (extracellular to periplasm) | Molybdate [cytosol] <=> Molybdate [extracellular space] | several | - | - | -
rxn08966_c0: nitrious oxide transport via diffusion (extracellular to periplasm) | Nitrous oxide [cytosol] <=> Nitrous oxide [extracellular space] | several | - | - | -
rxn09008_c0: nitric oxide transport via diffusion (extracellular to periplasm) | NO [cytosol] <=> NO [extracellular space] | several | - | - | -
rxn09169_c0: propanal transport via diffusion (extracellular to periplasm) | Propanal [cytosol] <=> Propanal [extracellular space] | several | - | - | -
rxn09317_c0: Trimethylamine N-oxide transport via diffusion (extracellular to periplasm) | (CH3)3NO [cytosol] <=> (CH3)3NO [extracellular space] | several | - | - | -
rxn10470_c0: Methanethiol Transport | MTTL [extracellular space] <=> MTTL [cytosol] | several | - | - | -
rxn10471_c0: Methane Transport | Methane [extracellular space] <=> Methane [cytosol] | several | - | - | -
rxn10480_c0: CO transporter via diffusion | H+ [extracellular space] + CO [cytosol] <=> H+ [cytosol] + CO [extracellular space] | several | - | - | -
rxn10570_c0: Methanol diffusion | Methanol [extracellular space] <=> Methanol [cytosol] | several | - | - | -
rxn00430_c0: methanol:NAD+ oxidoreductase | NAD + Methanol <=> H+ + NADH + Formaldehyde | cytosol | 1.1.1.244 | - | -
rxn08461_c0: formaldehyde transport via diffusion (extracellular to periplasm) | Formaldehyde [cytosol] <=> Formaldehyde [extracellular space] | several | - | - | -
rxn00429_c0: Formaldehyde:NAD+ oxidoreductase | H2O + NAD + Formaldehyde => 2 H+ + NADH + Formate | cytosol | 1.2.1.46 | - | -
rxn04784_c0: 5-formaminoimidazole-4-carboxamide-1-beta-D-ribofuranosyl 5'-monophosphate synthetase | ATP + Formate + AICAR => Phosphate + ADP + FAICAR | cytosol | 6.3.4.-, 6.3.4.23 | - | -
rxn00832_c0: IMP 1,2-hydrolase (decyclizing) | H2O + IMP <=> FAICAR | cytosol | 2.1.2.3, 3.5.4.10 | - | -
rxn10577_c0: Nitrogen exchange, diffusion | N2 [extracellular space] <=> N2 [cytosol] | several | - | - | -
rxn31154_c0: Ex16 | hn [extracellular space] <=> hn [cytosol] | several | - | - | -
rxn39175_c0: TrnRxn_cpd03662 | n-Butanol [cytosol] <=> n-Butanol [extracellular space] | several | - | - | -
rxn90022_c0: Acetone diffusion | Acetone [cytosol] <=> Acetone [extracellular space] | several | - | - | -
rxn90023_c0 | 1,3-Propanediol [cytosol] <=> 1,3-Propanediol [extracellular space] | several | - | - | -
rxn90147_c0: skatole diffusion | Skatole [extracellular space] <=> Skatole [cytosol] | several | - | - | -
rxn05683_c0: Butyrate transport via proton symport, reversible | H+ [extracellular space] + Butyrate [extracellular space] <=> H+ [cytosol] + Butyrate [cytosol] | several | - | - | -
rxn00100_c0: ATP:dephospho-CoA 3'-phosphotransferase | ATP + Dephospho-CoA => H+ + ADP + CoA | cytosol | 2.7.1.24 | - | -
rxn00213_c0: UTP:alpha-D-glucose-1-phosphate uridylyltransferase | UTP + Glucose-1-phosphate <=> PPi + UDP-glucose | cytosol | 2.7.7.64, 2.7.7.9 | - | -
rxn10193_c0: Poly(glycerol-phosphate) alpha-glucosyltransferase | 45 UDP-glucose + Prenol-45n teichoic acid <=> 45 UDP + Prenol-45n teichoic acid-glucose substituted | cytosol | 2.4.1.52 | - | -
rxn10197_c0: TECA4S | H2O + 30 UDP-glucose + 30 UDP-N-acetyl-D-galactosamine <=> 30 H+ + 30 UDP + 30 UMP + tcam | cytosol | - | - | -
rxn08040_c0: UDP-N-acetyl-D-glucosamine:undecaprenyl-phosphate N-acetyl-D-glucosamine phosphotransferase | UDP-N-acetylglucosamine + Undecaprenylphosphate <=> UMP + Undecaprenyl diphospho N-acetyl-glucosamine | cytosol | 2.7.8.33 | - | -
rxn00708_c0: Uridine 5'-monophosphate phosphohydrolase | H2O + UMP => Phosphate + Uridine | cytosol | 3.1.3.5 | - | -
rxn03852_c0: UDP-N-acetyl-D-mannosamine:N-acetyl-beta-D-glucosaminyldiphosphoundecaprenol beta-1,4-N-acetylmannosaminyltransferase | UDP-N-acetyl-D-mannosamine + Undecaprenyl diphospho N-acetyl-glucosamine <=> UDP + N-Acetyl-beta-D-mannosaminyl-1,4-N-acetyl-D- glucosaminyldiphosphoundecaprenol | cytosol | 2.4.1.187 | - | -
rxn10300_c0: stearoyl-lipoteichoic acid synthesis (n=24), linked, glucose substituted | 24 UDP-glucose + Stearoyllipoteichoic acid (n=24), linked, unsubstituted <=> 24 UDP + Stearoyllipoteichoic acid (n=24), linked, glucose substituted | cytosol | 2.4.1.52 | - | -
rxn10301_c0: isoheptadecanoyl-lipoteichoic acid synthesis (n=24), linked, glucose substituted | 24 UDP-glucose + Isoheptadecanoyllipoteichoic acid (n=24), linked, unsubstituted <=> 24 UDP + Isoheptadecanoyllipoteichoic acid (n=24), linked, glucose substituted | cytosol | 2.4.1.52 | - | -
rxn10302_c0: anteisoheptadecanoyl-lipoteichoic acid synthesis (n=24), linked, glucose substituted | 24 UDP-glucose + Anteisoheptadecanoyllipoteichoic acid (n=24), linked, unsubstituted <=> 24 UDP + Anteisoheptadecanoyllipoteichoic acid (n=24), linked, glucose substituted | cytosol | 2.4.1.52 | - | -
rxn00256_c0: acetyl-CoA:oxaloacetate C-acetyltransferase (thioester-hydrolysing) | H2O + Acetyl-CoA + Oxaloacetate => H+ + CoA + Citrate | cytosol | 2.3.3.3, 2.3.3.16, 2.3.3.1 | - | -
rxn00770_c0: ATP:D-ribose-5-phosphate diphosphotransferase | ATP + ribose-5-phosphate => H+ + AMP + PRPP | cytosol | 2.7.6.1 | - | -
rxn00836_c0: IMP:diphosphate phospho-D-ribosyltransferase | PRPP + HYXN => PPi + H+ + IMP | cytosol | 2.4.2.8 | - | -
rxn00777_c0: D-ribose-5-phosphate aldose-ketose-isomerase | ribose-5-phosphate <=> D-Ribulose5-phosphate | cytosol | 5.3.1.6 | - | -